iYL1228 strain model KP12778: Alternate Carbon Metabolism
Organism: Klebsiella pneumoniae strain KP12778
135 reactions and 118 genes.

1. S-Propane-1,2-diol facilitated transport (12PPDt)
   (S)-Propane-1,2-diol [extracellular space] <-> (S)-Propane-1,2-diol [cytosol]
   Genes: pduF

2. Propanediol dehydratase (PPDD), EC 4.2.1.28
   (S)-Propane-1,2-diol -> H2O + Propanal  (cytosol)
   Genes: pduD and pduC and pduE

3. Alcohol dehydrogenase Propanal (ALCD3ir), EC 1.1.1.1, 1.1.1.2, 1.1.1.202
   H+ + NADH + Propanal -> NAD+ + 1-Propanol  (cytosol)
   Genes: pduQ

4. Aldehyde dehydrogenase (propanal, NADP) (ALDD3y)
   H2O + NADP+ + Propanal -> 2 H+ + NADPH + Propionate (n-C3:0)  (cytosol)
   Genes: aldB

5. Propionate kinase (PPAKr), EC 2.7.2.15
   ADP C10H12N5O10P2 + Propanoyl phosphate <-> ATP C10H12N5O13P3 + Propionate (n-C3:0)  (cytosol)
   Genes: pduW or otsB or tdcD

6. Methylmalonate-semialdehyde dehydrogenase (propanol) (MMSAD2), EC 1.2.1.87
   CoA + NAD+ + Propanal -> H+ + NADH + Propanoyl-CoA  (cytosol)
   Genes: pduP

7. Phosphate acetyltransferase (PTA2), EC 2.3.1.222, 2.3.1.8
   Phosphate + Propanoyl-CoA -> CoA + Propanoyl phosphate  (cytosol)
   Genes: pta

8. 2-dehydro-D-gluconate reductase (NADH) (2DGLCNRx)
   2-Dehydro-D-gluconate + H+ + NADH -> D-Gluconate + NAD+  (cytosol)
   Genes: tkrA

9. Gluconokinase (GNK), EC 2.7.1.12
   ATP C10H12N5O13P3 + D-Gluconate -> 6-Phospho-D-gluconate + ADP C10H12N5O10P2 + H+  (cytosol)
   Genes: gntK

10. 2-dehydro-D-gluconate reductase (NADPH) (2DGLCNRy), EC 1.1.1.215
   2-Dehydro-D-gluconate + H+ + NADPH -> D-Gluconate + NADP+  (cytosol)
   Genes: tkrA

11. 3-hydroxycinnamate hydroxylase (3HCINNMH), EC 1.14.13.127
   3-hydroxycinnamic acid + H+ + NADH + O2 -> 2,3-dihydroxicinnamic acid + H2O + NAD+  (cytosol)
   Genes: mhpA

12. 2,3-dihydroxycinnamate 1,2-dioxygenase (DHCINDO), EC 1.13.11.16
   2,3-dihydroxicinnamic acid + O2 -> H+ + 2-hydroxy-6-ketononatrienedioate  (cytosol)
   Genes: mhpB

13. 2-hydroxy-6-ketononotrienedioate hydrolase (HKNTDH), EC 3.7.1.14
   H2O + 2-hydroxy-6-ketononatrienedioate -> Fumarate + H+ + 2-Oxopent-4-enoate  (cytosol)
   Genes: mhpC

14. 2-oxopent-4-enoate hydratase (OP4ENH), EC 4.2.1.80
   H2O + 2-Oxopent-4-enoate -> 4-Hydroxy-2-oxopentanoate  (cytosol)
   Genes: mhpD

15. 4-hydroxy-2-oxopentanoate aldolase (HOPNTAL), EC 4.1.2, 4.1.2.n4, 4.1.3.39
   4-Hydroxy-2-oxopentanoate -> Acetaldehyde + Pyruvate  (cytosol)
   Genes: mhpE

16. Aldehyde dehydrogenase (acetaldehyde, NAD) (ALDD2x), EC 1.2.1.3, 1.2.1.5
   Acetaldehyde + H2O + NAD+ -> Acetate + 2 H+ + NADH  (cytosol)
   Genes: KPN_01018

17. Aldehyde dehydrogenase (acetaldehyde, NADP) (ALDD2y), EC 1.2.1.-, 1.2.1.4, 1.2.1.5
   Acetaldehyde + H2O + NADP+ -> Acetate + 2 H+ + NADPH  (cytosol)
   Genes: aldB

18. 2-dehydro-3-deoxy-6-phosphogalactonate aldolase (DDPGALA), EC 4.1.2.21, 4.1.2.55
   2-Dehydro-3-deoxy-D-galactonate 6-phosphate <-> Glyceraldehyde 3-phosphate + Pyruvate  (cytosol)
   Genes: dgoA

19. 3-(3-hydroxy-phenyl)propionate hydroxylase (3HPPPNH), EC 1.14.13.127
   3-(3-hydroxy-phenyl)propionate + H+ + NADH + O2 -> 3-(2,3-Dihydroxyphenyl)propanoate + H2O + NAD+  (cytosol)
   Genes: mhpA

20. 2,3-dihydroxypheylpropionate 1,2-dioxygenase (HPPPNDO), EC 1.13.11.16
   3-(2,3-Dihydroxyphenyl)propanoate + O2 -> H+ + 2-Hydroxy-6-oxonona-2,4-diene-1,9-dioate  (cytosol)
   Genes: mhpB

21. 2-hydroxy-6-ketonona-2,4-dienedioic acid hydrolase (HKNDDH), EC 3.7.1.14
   H2O + 2-Hydroxy-6-oxonona-2,4-diene-1,9-dioate -> H+ + 2-Oxopent-4-enoate + Succinate  (cytosol)
   Genes: mhpC

22. Arabinose-5-phosphate isomerase (A5PISO), EC 5.3.1.13
   D-Ribulose 5-phosphate <-> D-Arabinose 5-phosphate  (cytosol)
   Genes: gutQ or yrbH

23. Alpha-amylase (AAMYL)
   1,4-alpha-D-glucan -> Maltohexaose  (cytosol)
   Genes: amyA

24. Amylomaltase (maltohexaose) (AMALT4), EC 2.4.1.25
   Maltose C12H22O11 + Maltohexaose -> D-Glucose + Maltoheptaose  (cytosol)
   Genes: malQ

25. D-glucose O-acetyltransferase (GLCATr), EC 2.3.1.79
   Acetyl-CoA + D-Glucose <-> 6-Acetyl-D-glucose + CoA  (cytosol)
   Genes: maa

26. Xylose isomerase (XYLI2), EC 5.3.1.5
   D-Glucose <-> D-Fructose  (cytosol)
   Genes: xylA

27. Hexokinase (D-fructose:ATP) (HEX7), EC 2.7.1.1, 2.7.1.4
   ATP C10H12N5O13P3 + D-Fructose -> ADP C10H12N5O10P2 + D-Fructose 6-phosphate + H+  (cytosol)
   Genes: yajF or KPN_00516

28. Allulose 6-phosphate epimerase (ALLULPE), EC 5.1.3, 5.1.3.-
   Allulose 6-phosphate <-> D-Fructose 6-phosphate  (cytosol)
   Genes: KPN_01700

29. D-fructose 6-phosphate phosphatase (F6PP)
   D-Fructose 6-phosphate + H2O -> D-Fructose + Phosphate  (cytosol)
   Genes: ybiV

30. Mannitol-1-phosphate 5-dehydrogenase (M1PD), EC 1.1.1.17
   D-Mannitol 1-phosphate + NAD+ <-> D-Fructose 6-phosphate + H+ + NADH  (cytosol)
   Genes: mtlD

31. Mannose-6-phosphate isomerase (MAN6PI), EC 5.3.1.8
   D-Mannose 6-phosphate <-> D-Fructose 6-phosphate  (cytosol)
   Genes: manA

32. Sorbitol-6-phosphate dehydrogenase (SBTPD), EC 1.1.1.140
   NAD+ + D-Sorbitol 6-phosphate <-> D-Fructose 6-phosphate + H+ + NADH  (cytosol)
   Genes: srlD

33. Maltodextrin glucosidase (maltoheptaose) (MLTG5), EC 3.2.1.20
   H2O + Maltoheptaose -> D-Glucose + Maltohexaose  (cytosol)
   Genes: KPN_00852 or malZ

34. Maltodextrin glucosidase (maltohexaose) (MLTG4), EC 3.2.1.20
   H2O + Maltohexaose -> D-Glucose + Maltopentaose  (cytosol)
   Genes: KPN_00852 or malZ

35. Amylomaltase (maltopentaose) (AMALT3), EC 2.4.1.25
   Maltose C12H22O11 + Maltopentaose -> D-Glucose + Maltohexaose  (cytosol)
   Genes: malQ

36. Maltodextrin phosphorylase (maltohexaose) (MLTP2), EC 2.4.1.1
   Maltohexaose + Phosphate <-> D-Glucose 1-phosphate + Maltopentaose  (cytosol)
   Genes: malP

37. Maltodextrin phosphorylase (maltopentaose) (MLTP1), EC 2.4.1.1
   Maltopentaose + Phosphate <-> D-Glucose 1-phosphate + Maltotetraose  (cytosol)
   Genes: malP

38. Maltodextrin phosphorylase (maltoheptaose) (MLTP3), EC 2.4.1.1
   Maltoheptaose + Phosphate <-> D-Glucose 1-phosphate + Maltohexaose  (cytosol)
   Genes: malP

39. Phosphoglucomutase (PGMT), EC 5.4.2.2, 5.4.2.5, 5.4.2.8
   D-Glucose 1-phosphate <-> D-Glucose 6-phosphate  (cytosol)
   Genes: yqaB or pgm

40. Alpha,alpha-trehalose-phosphate synthase (UDP-forming) (TRE6PS), EC 2.4.1.15
   D-Glucose 6-phosphate + UDPglucose -> H+ + Alpha,alpha'-Trehalose 6-phosphate + UDP C9H11N2O12P2  (cytosol)
   Genes: otsA

41. Trehalose-6-phosphate hydrolase (TRE6PH), EC 3.2.1.122, 3.2.1.93
   H2O + Alpha,alpha'-Trehalose 6-phosphate -> D-Glucose 6-phosphate + D-Glucose  (cytosol)
   Genes: treC

42. Trehalose-phosphatase (TRE6PP), EC 3.1.3.12
   H2O + Alpha,alpha'-Trehalose 6-phosphate -> Phosphate + Trehalose  (cytosol)
   Genes: otsB or tdcD

43. Alpha,alpha-trehalase (TREH), EC 3.2.1.28
   H2O + Trehalose -> 2 D-Glucose  (cytosol)
   Genes: treF

44. UDPglucose--hexose-1-phosphate uridylyltransferase (UGLT), EC 2.7.7.12
   Alpha-D-Galactose 1-phosphate + UDPglucose <-> D-Glucose 1-phosphate + UDPgalactose  (cytosol)
   Genes: galT

45. UDPglucose 4-epimerase (UDPG4E), EC 5.1.3.2
   UDPglucose <-> UDPgalactose  (cytosol)
   Genes: galE

46. Amylomaltase (maltotetraose) (AMALT2), EC 2.4.1.25
   Maltose C12H22O11 + Maltotetraose -> D-Glucose + Maltopentaose  (cytosol)
   Genes: malQ

47. Maltodextrin glucosidase (maltopentaose) (MLTG3), EC 3.2.1.20, 3.2.1.74
   H2O + Maltopentaose -> D-Glucose + Maltotetraose  (cytosol)
   Genes: KPN_00852 or malZ

48. Maltodextrin glucosidase (maltotetraose) (MLTG2)
   H2O + Maltotetraose -> D-Glucose + Maltotriose C18H32O16  (cytosol)
   Genes: KPN_00852 or malZ

49. Amylomaltase (maltotriose) (AMALT1), EC 2.4.1.25
   Maltose C12H22O11 + Maltotriose C18H32O16 -> D-Glucose + Maltotetraose  (cytosol)
   Genes: malQ

50. Maltodextrin glucosidase (maltotriose) (MLTG1), EC 3.2.1.20
   H2O + Maltotriose C18H32O16 -> D-Glucose + Maltose C12H22O11  (cytosol)
   Genes: KPN_00852 or malZ

51. Maltose O-acetyltransferase (MALTATr), EC 2.3.1.79
   Acetyl-CoA + Maltose C12H22O11 <-> Acetyl-maltose + CoA  (cytosol)
   Genes: maa

52. Alpha-amylase (periplasm) (AAMYLpp)
   1,4-alpha-D-glucan -> Maltohexaose  (periplasm)
   Genes: malS

53. Arbutin 6-phosphate glucohydrolase (AB6PGH), EC 3.2.1.86
   Arbutin 6-phosphate + H2O -> D-Glucose 6-phosphate + Hydroquinone  (cytosol)
   Genes: bglA

54. Adenosine hydrolase (ADNUC), EC 3.2.2.1, 3.2.2.7, 3.2.2.8
   Adenosine + H2O -> Adenine + D-Ribose  (cytosol)
   Genes: rihC

55. Ribokinase (RBK), EC 2.7.1.15
   ATP C10H12N5O13P3 + D-Ribose -> ADP C10H12N5O10P2 + H+ + Alpha-D-Ribose 5-phosphate  (cytosol)
   Genes: rbsK

56. Phosphopentomutase (PPM), EC 5.4.2, 5.4.2.2, 5.4.2.7
   Alpha-D-Ribose 1-phosphate <-> Alpha-D-Ribose 5-phosphate  (cytosol)
   Genes: deoB

57. Ribose 5-phosphate phosphatase (R5PP)
   H2O + Alpha-D-Ribose 5-phosphate -> Phosphate + D-Ribose  (cytosol)
   Genes: ybiV

58. Aldehyde dehydrogenase (phenylacetaldehyde, NAD) (ALDD19xr), EC 1.2.1.39, 1.2.1.5
   H2O + NAD+ + Phenylacetaldehyde -> 2 H+ + NADH + Phenylacetic acid  (cytosol)
   Genes: feaB

59. Phenylacetate-CoA ligase (PACCOAL), EC 6.2.1.30
   ATP C10H12N5O13P3 + CoA + Phenylacetic acid -> AMP C10H12N5O7P + Phenylacetyl-CoA + Diphosphate  (cytosol)
   Genes: paaK

60. Altronate hydrolase (ALTRH), EC 4.2.1.7
   D-Altronate -> 2-Dehydro-3-deoxy-D-gluconate + H2O  (cytosol)
   Genes: uxaA

61. 2-dehydro-3-deoxygluconokinase (DDGLK), EC 2.7.1.178, 2.7.1.45
   2-Dehydro-3-deoxy-D-gluconate + ATP C10H12N5O13P3 -> 2-Dehydro-3-deoxy-D-gluconate 6-phosphate + ADP C10H12N5O10P2 + H+  (cytosol)
   Genes: kdgK

62. N-acetylmannosamine 6-phosphate epimerase (AMANAPEr), EC 5.1.3.9
   N-Acetyl-D-mannosamine 6-phosphate <-> N-Acetyl-D-glucosamine 6-phosphate  (cytosol)
   Genes: nanE

63. N-acetylglucosamine-6-phosphate deacetylase (AGDC), EC 3.5.1.25
   N-Acetyl-D-glucosamine 6-phosphate + H2O -> Acetate + D-Glucosamine 6-phosphate  (cytosol)
   Genes: nagA

64. Glucosamine-6-phosphate deaminase (G6PDA), EC 3.5.99.6
   D-Glucosamine 6-phosphate + H2O -> D-Fructose 6-phosphate + Ammonium  (cytosol)
   Genes: nagB

65. L-arabinose isomerase (ARAI), EC 5.3.1.4, 5.3.1.5
   L-Arabinose <-> L-Ribulose  (cytosol)
   Genes: araA

66. L-ribulokinase (L-ribulose) (RBK_L1), EC 2.7.1.16
   ATP C10H12N5O13P3 + L-Ribulose -> ADP C10H12N5O10P2 + H+ + L-Ribulose 5-phosphate  (cytosol)
   Genes: araB

67. L-ribulose-phosphate 4-epimerase (RBP4E), EC 5.1.3.4
   L-Ribulose 5-phosphate <-> D-Xylulose 5-phosphate  (cytosol)
   Genes: sgaE or araD

68. L-ascorbate 6-phosphate lactonase (ASCBPL), EC 3.1.1, 3.1.1.-
   L-ascorbate-6-phosphate + H2O -> 3-keto-L-gulonate-6-phosphate + H+  (cytosol)
   Genes: yjfR

69. 3-keto-L-gulonate 6-phosphate decarboxylase (KG6PDC), EC 4.1.1.85
   3-keto-L-gulonate-6-phosphate + H+ -> CO2 + L-Xylulose 5-phosphate  (cytosol)
   Genes: sgaH

70. L-xylulose 5-phosphate 3-epimerase (X5PL3E), EC 5.-.-.-, 5.1.3.22
   L-Xylulose 5-phosphate -> L-Ribulose 5-phosphate  (cytosol)
   Genes: sgaU

71. Acetyl-CoA:butyrate-CoA transferase (BUTCT), EC 2.8.3.8
   Acetyl-CoA + Butyrate (n-C4:0) -> Acetate + Butanoyl-CoA  (cytosol)
   Genes: KPN_02054 and KPN_01538

72. Cytidine hydrolase (CYTDH), EC 3.2.2.3, 3.2.2.8
   Cytidine + H2O -> Cytosine + D-Ribose  (cytosol)
   Genes: rihC or KPN_01912

73. 2,3-diaminopropionate amonnia lyase (DAPAL), EC 4.3.1.15
   2,3-diaminopropionate + H2O -> 2 Ammonium + Pyruvate  (cytosol)
   Genes: KPN_00963

74. 2,5-diketo-D-gluconate reductase (DKGLCNR1)
   2,5-diketo-D-gluconate + H+ + NADPH -> 2-Dehydro-L-gulonate + NADP+  (cytosol)
   Genes: dkgB or dkgA

75. 2-dehydro-L-gulonate reductase (NADH) (2DGULRx)
   2-Dehydro-L-gulonate + H+ + NADH -> L-Idonate + NAD+  (cytosol)
   Genes: tkrA

76. 2-dehydro-L-gulonate reductase (NADPH) (2DGULRy)
   2-Dehydro-L-gulonate + H+ + NADPH -> L-Idonate + NADP+  (cytosol)
   Genes: tkrA

77. 2,5-diketo-D-gluconate reductase (NADH) (DKGLCNR2x)
   2,5-diketo-D-gluconate + H+ + NADH -> 5-Dehydro-D-gluconate + NAD+  (cytosol)
   Genes: tkrA

78. 2,5-diketo-D-gluconate reductase (NADPH) (DKGLCNR2y), EC 1.1.1, 1.1.1.215
   2,5-diketo-D-gluconate + H+ + NADPH -> 5-Dehydro-D-gluconate + NADP+  (cytosol)
   Genes: tkrA

79. L-fucose isomerase (FCI), EC 5.3.1.3
   L-Fucose <-> L-fuculose  (cytosol)
   Genes: fucI

80. L-fuculokinase (FCLK), EC 2.7.1.51
   ATP C10H12N5O13P3 + L-fuculose -> ADP C10H12N5O10P2 + L-Fuculose 1-phosphate + H+  (cytosol)
   Genes: fucK

81. L-fuculose 1-phosphate aldolase (FCLPA), EC 4.1.2.17
   L-Fuculose 1-phosphate <-> Dihydroxyacetone phosphate + L-Lactaldehyde  (cytosol)
   Genes: fucA or ygbL

82. Glycerol-3-phosphate dehydrogenase (NADP) (G3PD2), EC 1.1.1.94
   Glycerol 3-phosphate + NADP+ <-> Dihydroxyacetone phosphate + H+ + NADPH  (cytosol)
   Genes: gpsA

83. Rhamnulose-1-phosphate aldolase (RMPA), EC 4.1.2.19
   L-Rhamnulose 1-phosphate <-> Dihydroxyacetone phosphate + L-Lactaldehyde  (cytosol)
   Genes: rhaD

84. Lactaldehyde dehydrogenase (LCADi), EC 1.2.1.22
   H2O + L-Lactaldehyde + NAD+ -> 2 H+ + L-Lactate + NADH  (cytosol)
   Genes: aldA

85. Fructose-1-phosphate kinase (FRUK), EC 2.7.1.56
   ATP C10H12N5O13P3 + D-Fructose 1-phosphate -> ADP C10H12N5O10P2 + D-Fructose 1,6-bisphosphate + H+  (cytosol)
   Genes: fruK

86. Glycerol 2-phosphate phosphatase (periplasmic) (G2PPpp), EC 3.1.3.19
   Glycerol 2-phosphate + H2O -> Glycerol + Phosphate  (periplasm)
   Genes: aphA

87. Galactarate dehydratase (GALCTD), EC 4.2.1.42
   D-Galactarate -> 5-Dehydro-4-deoxy-D-glucarate + H2O  (cytosol)
   Genes: garD

88. 5-dehydro-4-deoxyglucarate aldolase (GLCRAL), EC 4.1.2.20
   5-Dehydro-4-deoxy-D-glucarate -> 2-Hydroxy-3-oxopropanoate + Pyruvate  (cytosol)
   Genes: garL

89. Galactonate dehydratase (GALCTND), EC 4.2.1.140, 4.2.1.6
   D-Galactonate -> 2-Dehydro-3-deoxy-D-galactonate + H2O  (cytosol)
   Genes: dgoD

90. 2-dehydro-3-deoxygalactonokinase (DDGALK), EC 2.7.1.178, 2.7.1.58
   2-Dehydro-3-deoxy-D-galactonate + ATP C10H12N5O13P3 -> 2-Dehydro-3-deoxy-D-galactonate 6-phosphate + ADP C10H12N5O10P2 + H+  (cytosol)
   Genes: dgoK

91. Aldose-1-epimerase (GALM2pp), EC 5.1.3.3
   Beta D-Galactose -> D-Galactose  (periplasm)
   Genes: galM

92. A-galactosidase (melibiose) (GALS3), EC 3.2.1.22
   H2O + Melibiose C12H22O11 -> D-Galactose + D-Glucose  (cytosol)
   Genes: KPN_00852 or malZ or melA or KPN_04203 or melA or KPN_04203

93. Galactokinase (GALKr), EC 2.7.1.6
   ATP C10H12N5O13P3 + D-Galactose <-> ADP C10H12N5O10P2 + Alpha-D-Galactose 1-phosphate + H+  (cytosol)
   Genes: galK

94. Glucarate dehydratase (GLCRD), EC 4.2.1.40
   D-Glucarate -> 5-Dehydro-4-deoxy-D-glucarate + H2O  (cytosol)
   Genes: gudD or gudX

95. Glucuronate isomerase (D-glucuronate) (GUI1), EC 5.3.1.12
   D-Glucuronate <-> D-Fructuronate  (cytosol)
   Genes: uxaC

96. Glucuronate isomerase (D-galacturonate) (GUI2), EC 5.3.1.12
   D-Galacturonate <-> D-Tagaturonate  (cytosol)
   Genes: uxaC

97. Hydroxypyruvate reductase (NADH) (HPYRRx), EC 1.1.1.26, 1.1.1.29, 1.1.1.81
   H+ + Hydroxypyruvate + NADH -> (R)-Glycerate + NAD+  (cytosol)
   Genes: tkrA or ycdW

98. Hydroxypyruvate reductase (NADPH) (HPYRRy), EC 1.1.1, 1.1.1.79, 1.1.1.81
   H+ + Hydroxypyruvate + NADPH -> (R)-Glycerate + NADP+  (cytosol)
   Genes: ycdW or tkrA

99. Acetyl-CoA:hexanoate-CoA transferase (HXCT), EC 2.8.3.8
   Acetyl-CoA + Hexanoate (n-C6:0) -> Acetate + Hexanoyl-CoA (n-C6:0CoA)  (cytosol)
   Genes: KPN_02054 and KPN_01538

100. B-galactosidase (LACZpp), EC 3.2.1.108, 3.2.1.23
   H2O + Lactose C12H22O11 -> D-Galactose + D-Glucose  (periplasm)
   Genes: bglX

101. Lyxose isomerase (LYXI), EC 5.3.1.-
   L-Lyxose -> L-Xylulose  (cytosol)
   Genes: rhaA

102. L-xylulokinase (XYLK2), EC 2.7.1.53
   ATP C10H12N5O13P3 + L-Xylulose -> ADP C10H12N5O10P2 + H+ + L-Xylulose 5-phosphate  (cytosol)
   Genes: araB

103. D-mannonate hydrolyase (MNNH), EC 4.2.1.8
   D-Mannonate -> 2-Dehydro-3-deoxy-D-gluconate + H2O  (cytosol)
   Genes: KPN_02604

104. 2-Oxobutanoate formate lyase (OBTFL), EC 2.3.1, 2.3.1.54
   2-Oxobutanoate + CoA -> Formate + Propanoyl-CoA  (cytosol)
   Genes: (pflB and pflA) or (yfiD and pflA and pflB)

105. Phosphofructokinase (PFK_2), EC 2.7.1.11, 2.7.1.144, 2.7.1.56
   ATP C10H12N5O13P3 + D-Tagatose 6-phosphate -> ADP C10H12N5O10P2 + H+ + D-Tagatose 1,6-biphosphate  (cytosol)
   Genes: pfkA

106. Phosphoglycolate phosphatase (PGLYCP), EC 3.1.3.18
   2-Phosphoglycolate + H2O -> Glycolate C2H3O3 + Phosphate  (cytosol)
   Genes: gph

107. Phosphomannomutase (PMANM), EC 5.4.2.8
   D-Mannose 1-phosphate <-> D-Mannose 6-phosphate  (cytosol)

108. Mannose 6-phosphate phosphatase (MN6PP)
   H2O + D-Mannose 6-phosphate -> D-Mannose + Phosphate  (cytosol)
   Genes: ybiV

109. Phosphopentomutase 2 (deoxyribose) (PPM2), EC 5.4.2.7
   2-Deoxy-D-ribose 1-phosphate <-> 2-Deoxy-D-ribose 5-phosphate  (cytosol)
   Genes: deoB

110. Deoxyribose-phosphate aldolase (DRPA), EC 4.1.2.4
   2-Deoxy-D-ribose 5-phosphate -> Acetaldehyde + Glyceraldehyde 3-phosphate  (cytosol)
   Genes: deoC

111. Ribose-1,5-bisphosphokinase (R15BPK), EC 2.7.4.23
   ATP C10H12N5O13P3 + D-Ribose 1,5-bisphosphate -> ADP C10H12N5O10P2 + 5-Phospho-alpha-D-ribose 1-diphosphate  (cytosol)
   Genes: phnN

112. Ribose 5-phosphate phosphatase (R5PPpp)
   H2O + Alpha-D-Ribose 5-phosphate -> Phosphate + D-Ribose  (periplasm)
   Genes: aphA

113. L-rhamnose isomerase (RMI), EC 5.3.1.14
   L-Rhamnose <-> L-Rhamnulose  (cytosol)
   Genes: rhaA

114. Rhamnulokinase (RMK), EC 2.7.1.5
   ATP C10H12N5O13P3 + L-Rhamnulose -> ADP C10H12N5O10P2 + H+ + L-Rhamnulose 1-phosphate  (cytosol)
   Genes: rhaB

115. Taurine dioxygenase (TAUDO), EC 1.14.11.17
   2-Oxoglutarate + O2 + Taurine C2H7NO3S -> Aminoacetaldehyde + CO2 + H+ + Sulfite + Succinate  (cytosol)
   Genes: tauD

116. Tetraacyldisaccharide 4'kinase (TDSK), EC 2.7.1.130
   ATP C10H12N5O13P3 + Lipid A Disaccharide -> ADP C10H12N5O10P2 + H+ + 2,3,2'3'-Tetrakis(beta-hydroxymyristoyl)-D-glucosaminyl-1,6-beta-D-glucosamine 1,4'-bisphosphate  (cytosol)
   Genes: lpxK

117. Alpha,alpha-trehalase (periplasm) (TREHpp), EC 3.2.1.28
   H2O + Trehalose -> 2 D-Glucose  (periplasm)
   Genes: treA

118. UDP-N-acetyl-D-galactosamine pyrophosphohydrolase (periplasm) (UACGALPpp), EC 3.6.1.45
   H2O + UDP-N-acetyl-D-galactosamine -> N-Acetyl-D-galactosamine 1-phosphate + 2 H+ + UMP C9H11N2O9P  (periplasm)
   Genes: ushA

119. UDP-N-acetyl-D-glucosamine pyrophosphohydrolase (periplasm) (UACGAMPpp), EC 3.6.1.45
   H2O + UDP-N-acetyl-D-glucosamine -> N-Acetyl-D-glucosamine 1-phosphate + 2 H+ + UMP C9H11N2O9P  (periplasm)
   Genes: ushA

120. UDPgalactose pyrophosphohydrolase (UDPGALPpp), EC 3.6.1.45
   H2O + UDPgalactose -> Alpha-D-Galactose 1-phosphate + 2 H+ + UMP C9H11N2O9P  (periplasm)
   Genes: ushA

121. D-galactose 1-phosphatase (GAL1PPpp), EC 3.1.3.94
   Alpha-D-Galactose 1-phosphate + H2O -> D-Galactose + Phosphate  (periplasm)
   Genes: agp

122. UDPglucose pyrophosphohydrolase (UDPGPpp), EC 3.6.1.45, 3.6.1.8, 3.6.1.9
   H2O + UDPglucose -> D-Glucose 1-phosphate + 2 H+ + UMP C9H11N2O9P  (periplasm)
   Genes: ushA

123. UDP-D-glucuronate pyrophosphohydrolase (periplasm) (UGLCURPpp)
   H2O + UDP-D-glucuronate -> D-Glucuronate 1-phosphate + 2 H+ + UMP C9H11N2O9P  (periplasm)
   Genes: ushA

124. Uridine hydrolase (URIH), EC 3.2.2.3
   H2O + Uridine -> D-Ribose + Uracil  (cytosol)
   Genes: KPN_01912 or rihC

125. Xylose isomerase (XYLI1), EC 5.3.1.5
   D-Xylose <-> D-Xylulose  (cytosol)
   Genes: xylA

126. Xylulokinase (XYLK), EC 2.7.1.17
   ATP C10H12N5O13P3 + D-Xylulose -> ADP C10H12N5O10P2 + H+ + D-Xylulose 5-phosphate  (cytosol)
   Genes: xylB or KPN_02542 or araB

127. Dihydroxyacetone kinase (DHAK), EC 2.7.1.29
   ATP C10H12N5O13P3 + Dihydroxyacetone -> ADP C10H12N5O10P2 + Dihydroxyacetone phosphate + H+  (cytosol)
   Genes: dhaK

128. Dihydroxyacetone phosphotransferase (DHAPT), EC 2.7.1.121
   Dihydroxyacetone + Phosphoenolpyruvate -> Dihydroxyacetone phosphate + Pyruvate  (cytosol)
   Genes: dhaL and dhaK and ptsI and dhaM and ptsH

129. Glycerol-3-phosphatase (G3PT), EC 3.1.3.2, 3.1.3.21
   Glycerol 3-phosphate + H2O -> Glycerol + Phosphate  (cytosol)
   Genes: ybiV

130. Glycerol dehydrogenase (GLYCDx), EC 1.1.1.6
   Glycerol + NAD+ -> Dihydroxyacetone + H+ + NADH  (cytosol)
   Genes: dhaD or gldA

131. Glycerol kinase (GLYK), EC 2.7.1.30
   ATP C10H12N5O13P3 + Glycerol -> ADP C10H12N5O10P2 + Glycerol 3-phosphate + H+  (cytosol)
   Genes: glpK

132. Gamma-glutamyl-gamma aminobutyric acid dehydrogenase (GGGABADr), EC 1.2.1.-
   Gamma-glutamyl-gamma-butyraldehyde + H2O + NADP+ <-> Gamma-glutamyl-gamma aminobutyric acid + 2 H+ + NADPH  (cytosol)
   Genes: KPN_01018

133. Gamma-glutamyl-gamma-aminobutyric acid hydrolase (GGGABAH), EC 3.5.1.94
   Gamma-glutamyl-gamma aminobutyric acid + H2O -> 4-Aminobutanoate + L-Glutamate  (cytosol)
   Genes: KPN_01020

134. Gamma glutamyl putrescine synthase (GGPTRCS), EC 6.3.1.11
   ATP C10H12N5O13P3 + L-Glutamate + Putrescine -> ADP C10H12N5O10P2 + Gamma-glutamyl-putrescine + H+ + Phosphate  (cytosol)
   Genes: KPN_01021

135. Gamma glutamyl putrescine oxidase (GGPTRCO)
   Gamma-glutamyl-putrescine + H2O + O2 -> Gamma-glutamyl-gamma-butyraldehyde + Hydrogen peroxide + Ammonium  (cytosol)
   Genes: KPN_01017

Genes: pduF, tkrA, mhpA, gutQ, yrbH, amyA, malS, bglA, rihC, nagA, pduQ, feaB, KPN_01018, aldB, KPN_01700, uxaA, malQ, nanE, araA, yjfR, KPN_02054, KPN_01538, KPN_01912, KPN_00963, dgoK, kdgK, dgoA, dhaK, dhaL, ptsI, dhaM, ptsH, mhpB, dkgB, dkgA, deoC, ybiV, fucI, fucK, fucA, ygbL, fruK, aphA, gpsA, nagB, agp, garD, dgoD, galK, galM, KPN_00852, malZ, melA, KPN_04203, KPN_01020, KPN_01017, KPN_01021, maa, garL, gudD, gudX, dhaD, gldA, glpK, gntK, uxaC, yajF, KPN_00516, mhpC, mhpE, ycdW, sgaH, bglX, aldA, rhaA, mtlD, manA, malP, pduP, KPN_02604, pflB, pflA, yfiD, mhpD, paaK, pfkA, gph, yqaB, pgm, pduW, otsB, tdcD, pduD, pduC, pduE, deoB, pta, phnN, rbsK, araB, sgaE, araD, rhaB, rhaD, srlD, tauD, lpxK, treC, otsA, treF, treA, ushA, galE, galT, sgaU, xylA, xylB, KPN_02542